Salicylic acid biosynthesis in an organism or community that the file does not name
Subsystem of Model Exported from COBRA Toolbox (emilpaulitz/PCM), a genome-scale metabolic model of an organism or community that the file does not name. It holds 5 reactions and 2 genes.

reaction | equation | compartment | EC | gene rule | PMID
chorismate hydroxymutase | 2 H+, proton + Chorismate + 2.85024 prot_Q9M9V6 → Isochorismate | chloroplast | 5.4.4.2 | At1g18870 | -
chorismate hydroxymutase (reversible) | Isochorismate + 9.62747 prot_Q9M9V6 → 2 H+, proton + Chorismate | chloroplast | 5.4.4.2 | At1g18870 | -
chorismate hydroxymutase | 2 H+, proton + Chorismate + 2.85887 prot_Q9S7H8 → Isochorismate | chloroplast | 5.4.4.2 | At1g74710 | -
chorismate hydroxymutase (reversible) | Isochorismate + 9.65664 prot_Q9S7H8 → 2 H+, proton + Chorismate | chloroplast | 5.4.4.2 | At1g74710 | -
Isochorismate transporter, precursor for SA production | Isochorismate [chloroplast] → Isochorismate [cytosol] | several | - | - | -

Genes: At1g18870, At1g74710